Sphingolipid metabolism in Lactiplantibacillus plantarum
Subsystem of Lactobacillus plantarum strain TMW 1.708 (Tjmoutinho/Lactobacillus), a genome-scale metabolic model of Lactiplantibacillus plantarum. It holds 4 reactions and 3 genes.
The model file names no subsystems; reactions are grouped by the subsystem or pathway that their identifiers have in BiGG, VMH, KEGG or MetaCyc, so a group may be only a fragment of its pathway.

1. beta-D-Galactosyl-1,4-beta-D-glucosylceramide galactohydrolase (rxn11567_c), EC 3.2.1.23
   H2O + LacCer ⇌ Galactose + Glucocerebroside  (cytosol)
   Genes: 1590_._471_._peg_._2894

2. beta-D-Galactosyl-1,4-beta-D-glucosylceramide galactohydrolase (rxn02409_c), EC 3.2.1.23
   H2O + LacCer ⇌ beta D-Galactose + Glucocerebroside  (cytosol)
   Genes: 1590_._471_._peg_._2894

3. Sphingomyelin cholinephosphohydrolase (rxn01844_c), EC 3.1.4.12
   H2O + Sphingomyelin ⇌ H+ + Ceramide + Phosphocholine  (cytosol)
   Genes: 1590_._471_._peg_._2833

4. CDPcholine:sphingosine cholinephosphotransferase (rxn01414_c), EC 2.7.8.10
   CDPcholine + Sphingoid ⇌ CMP + H+ + Sphingosyl-phosphocholine  (cytosol)
   Genes: 1590_._471_._peg_._1513

Genes: 1590_._471_._peg_._2894, 1590_._471_._peg_._2833, 1590_._471_._peg_._1513